Cardiolipin Biosynthesis CL(12:0/i-17:0/22:0/25:0) (SMP0268851)

Organism: Mus musculus
Category: Metabolite Pathway / Metabolic

Description
Cardiolipin (CL) is an important component of the inner mitochondrial membrane where it constitutes about 20% of the total lipid composition. It is essential for the optimal function of numerous enzymes that are involved in mitochondrial energy metabolism (Wikipedia). Cardiolipin biosynthesis occurs mainly in the mitochondria, but there also exists an alternative synthesis route for CDP-diacylglycerol that takes place in the endoplasmic reticulum. This second route may supplement this pathway. All membrane-localized enzymes are coloured dark green in the image. First, dihydroxyacetone phosphate (or glycerone phosphate) from glycolysis is used by the cytosolic enzyme glycerol-3-phosphate dehydrogenase [NAD(+)] to synthesize sn-glycerol 3-phosphate. Second, the mitochondrial outer membrane enzyme glycerol-3-phosphate acyltransferase esterifies an acyl-group to the sn-1 position of sn-glycerol 3-phosphate to form 1-acyl-sn-glycerol 3-phosphate (lysophosphatidic acid or LPA). Third, the enzyme 1-acyl-sn-glycerol-3-phosphate acyltransferase converts LPA into phosphatidic acid (PA or 1,2-diacyl-sn-glycerol 3-phosphate) by esterifying an acyl-group to the sn-2 position of the glycerol backbone. PA is then transferred to the inner mitochondrial membrane to continue cardiolipin synthesis. Fourth, magnesium-dependent phosphatidate cytidylyltransferase catalyzes the conversion of PA into CDP-diacylglycerol. Fifth, CDP-diacylglycerol--glycerol-3-phosphate 3-phosphatidyltransferase synthesizes phosphatidylglycerophosphate (PGP). Sixth, phosphatidylglycerophosphatase and protein-tyrosine phosphatase dephosphorylates PGP to form phosphatidylglycerol (PG). Last, cardiolipin synthase catalyzes the synthesis of cardiolipin by transferring a phosphatidyl group from a second CDP-diacylglycerol to PG. It requires a divalent metal cation cofactor.

References
PMID 3027100, PMID 3755721, PMID 3015943, PMID 1721057, PMID 16682971, PMID 16141072